Propanoate metabolism in Vibrio harveyi (strain ATCC BAA-1116 / BB120)
Subsystem of Path2Models BMID000000141415, a genome-scale metabolic model of Vibrio harveyi (strain ATCC BAA-1116 / BB120). It holds 23 reactions and 35 genes.
The model assigns no subsystems; reactions are grouped by the KEGG pathway of their KEGG reaction, so a group may be only a fragment of its pathway. Arrows are two-way because the pipeline did not curate directions.

reaction | equation | compartment | EC | gene rule | PMID
Acetyl-CoA:acetyl-CoA C-acetyltransferase | CoA + acetoacetyl-CoA(4-) <-> 2 acetyl-CoA(4-) | intracellular | 2.3.1.16, 2.3.1.9 | VIBHAR_01631 or VIBHAR_05366 or VIBHAR_05482 | -
3-Oxopropanoate:NAD+ oxidoreductase (decarboxylating, CoA-acetylating) | CoA + 3-oxopropanoate + NAD(+) <-> NADH(2-) + CO(2) + acetyl-CoA(4-) | intracellular | 1.2.1.-, 1.2.1.18, 1.2.1.27 | VIBHAR_05483 or MetaCyc_GJCH_4469_MONOMER | -
3-Oxopropanoate:NADP+ oxidoreductase (decarboxylating, CoA-acetylating) | CO(2) + acetyl-CoA(4-) + NADPH <-> CoA + 3-oxopropanoate + NADP(+) | intracellular | 1.2.1.-, 1.2.1.18 | VIBHAR_05483 | -
beta-alanine:2-oxoglutarate aminotransferase | 3-oxopropanoate + L-glutamate <-> beta-alanine zwitterion + 2-oxoglutarate | intracellular | 2.6.1.19, 2.6.1.55 | VIBHAR_04875 or MetaCyc_GJCH_3861_MONOMER | -
L-Alanine:3-oxopropanoate aminotransferase | 3-oxopropanoate + L-alanine zwitterion <-> beta-alanine zwitterion + pyruvate | intracellular | 2.6.1.18 | VIBHAR_04875 | -
(2S,3R)-3-hydroxybutane-1,2,3-tricarboxylate pyruvate-lyase (succinate-forming) | pyruvate + succinate(2-) <-> (2S,3R)-3-hydroxybutane-1,2,3-tricarboxylate | intracellular | 4.1.3.30 | VIBHAR_02397 or MetaCyc_GJCH_2387_MONOMER | -
(2S,3R)-3-Hydroxybutane-1,2,3-tricarboxylate hydro-lyase | (2S,3R)-3-hydroxybutane-1,2,3-tricarboxylate <-> (Z)-but-2-ene-1,2,3-tricarboxylate + H2O | intracellular | 4.2.1.99 | VIBHAR_03440 or MetaCyc_GJCH_3431_MONOMER | -
3-oxopropanoate:NADP+ oxidoreductase (CoA-malonylating) | H(+) + malonyl-CoA(5-) + NADPH <-> CoA + 3-oxopropanoate + NADP(+) | intracellular | 1.2.1.-, 1.2.1.18, 1.2.1.75 | VIBHAR_05483 | -
Acetyl-CoA:carbon-dioxide ligase (ADP-forming) | H(+) + malonyl-CoA(5-) + ADP + phosphate <-> acetyl-CoA(4-) + ATP + bicarbonate | intracellular | 6.4.1.2 | VIBHAR_00171 or VIBHAR_00172 or VIBHAR_03100 or VIBHAR_03221 or VIBHAR_06018 | -
Acetoacetate carboxy-lyase (acetone-forming) | H(+) + acetoacetate <-> CO(2) + acetone | intracellular | 4.1.1.4 | VIBHAR_01634 | -
(S)-Methylmalonate semialdehyde:NAD+ oxidoreductase (CoA-propanoylating) | CoA + NAD(+) + (S)-methylmalonate semialdehyde <-> NADH(2-) + CO(2) + propionyl-CoA(4-) | intracellular | 1.2.1.27 | VIBHAR_05483 | -
3-Oxopropanoate:NAD+ oxidoreductase (decarboxylating, CoA-acetylating) | H(+) + NADH(2-) + (R)-methylmalonyl-CoA(5-) <-> CoA + NAD(+) + (S)-methylmalonate semialdehyde | intracellular | 1.2.1.18 | VIBHAR_05483 | -
Propane-1,3-diol:NAD+ 1-oxidoreductase | H(+) + NADH(2-) + propanal <-> propan-1-ol + NAD(+) | intracellular | 1.1.1.1, 1.1.1.202 | MetaCyc_GJCH_4398_MONOMER or MetaCyc_GJCH_451_MONOMER or MetaCyc_GJCH_2624_MONOMER or MetaCyc_GJCH_3008_MONOMER | -
propanoyl-CoA:phosphate propanoyltransferase | CoA + propanoyl phosphate <-> propionyl-CoA(4-) + phosphate | intracellular | 2.3.1.8, 2.3.1.n10 | VIBHAR_02943 | -
propanoyl-CoA:formate C-propanoyltransferase | formate + propionyl-CoA(4-) <-> CoA + 2-oxobutanoate | intracellular | 2.3.1.54 | VIBHAR_01546 or VIBHAR_02963 | -
Propionyladenylate:CoA propionyltransferase | H(+) + AMP + propionyl-CoA(4-) <-> CoA + propanoyl-AMP(1-) | intracellular | 6.2.1.1, 6.2.1.17 | VIBHAR_02393 or VIBHAR_00169 or VIBHAR_01635 | -
ATP:propanoate adenylyltransferase | H(+) + ATP + propionate <-> diphosphate(3-) + propanoyl-AMP(1-) | intracellular | 2.8.3.1, 6.2.1.1, 6.2.1.17 | VIBHAR_02393 or VIBHAR_00169 or VIBHAR_01635 | -
propanoyl-CoA:oxaloacetate C-propanoyltransferase (thioester-hydrolysing, 1-carboxyethyl-forming) | H2O + oxaloacetate + propionyl-CoA(4-) <-> H(+) + (2R,3S)-2-methylcitrate + CoA | intracellular | 2.3.3.5, 4.1.3.31 | VIBHAR_02396 | -
3-Hydroxypropionyl-CoA hydro-lyase | H2O + acryloyl-CoA(4-) <-> 3-hydroxypropanoyl-CoA(4-) | intracellular | 4.2.1.116, 4.2.1.17 | VIBHAR_00460 or VIBHAR_03120 | -
glycerone-phosphate phosphate-lyase (methylglyoxal-forming) | methylglyoxal + phosphate <-> glycerone phosphate | intracellular | 4.2.3.3 | VIBHAR_06121 or MetaCyc_GJCH_5106_MONOMER | -
ATP:propanoate phosphotransferase | ATP + propionate <-> propanoyl phosphate + ADP | intracellular | 2.7.2.1, 2.7.2.15 | VIBHAR_02942 | -
Succinate:CoA ligase (ADP-forming) | ADP + phosphate + succinyl-CoA(5-) <-> CoA + succinate(2-) + ATP | intracellular | 6.2.1.4, 6.2.1.5 | VIBHAR_01357 or VIBHAR_01358 | -
Succinate:CoA ligase (GDP-forming) | H(+) + CoA + succinate(2-) + GTP <-> GDP(2-) + phosphate + succinyl-CoA(5-) | intracellular | 6.2.1.4 | VIBHAR_01357 or VIBHAR_01358 | -